One subsystem of SRR9220159.asm1 (Gibbons-Lab/2021_microbiome_course_data), a genome-scale metabolic model of an organism or community that the file does not name: 7 reactions and 15 genes.
The model file names no subsystems; reactions are grouped by the subsystem or pathway that their identifiers have in BiGG, VMH, KEGG or MetaCyc, so a group may be only a fragment of its pathway.

- 2 Ferrocytochrome C [cytosol] + 4 H+ [cytosol] + 0.5 O2 [cytosol] => 2 Ferricytochrome c [cytosol] + H2O [cytosol] + 2 H+ [periplasm]. Cytochrome-c oxidase (2 protons translocated) periplasm (EC 1.9.3.1), encoded by k141_60_66 and k141_60_67. MetaNetX MNXR138189.
- Ferricytochrome c + Ferrocytochrome c C42H53FeN8O6S2 <=> Ferricytochrome b + Ferrocytochrome C in the cytosol. Cytochrome b Cytochrome c electron transfer, encoded by k141_135_45. MetaNetX MNXR138199.
- 2 Ferricytochrome b [cytosol] + Menaquinol 8 [cytosol] => 2 Ferrocytochrome c C42H53FeN8O6S2 [cytosol] + 2 H+ [periplasm] + Menaquinone 8 [cytosol]. Cytochrome b Menaquinone oxidoreductase, encoded by k141_81_4. MetaNetX MNXR97034.
- FADH2 + Menaquinone 8 => FAD + Menaquinol 8 in the cytosol. Menaquinone:FAD oxidoreductase, encoded by k141_253_109 or k141_258_100 or k141_258_99. MetaNetX MNXR99213.
- 2 Ferricytochrome c [cytosol] + H+ [cytosol] + Menaquinol 8 [cytosol] => 2 Ferrocytochrome C [cytosol] + 3 H+ [periplasm] + Menaquinone 8 [cytosol]. Menaquinone cytochrome oxidoreductase (periplasmic) 3 proton translocated / 2e-, encoded by k141_235_44. MetaNetX MNXR138201.
- Formate [periplasm] + 3 H+ [cytosol] + Menaquinone 8 [cytosol] => CO2 [periplasm] + 2 H+ [periplasm] + Menaquinol 8 [cytosol]. Formate Dehydrogenase (menaquinone-8) (periplasm) 2 protons (EC 1.2.2.1), encoded by k141_136_20 and k141_136_21. MetaNetX MNXR99482.
- Hydrogen [cytosol] + 2 H+ [cytosol] + Menaquinone 8 [cytosol] => 2 H+ [extracellular space] + Menaquinol 8 [cytosol]. Hydrogenase (menaquinone8: 2 protons), encoded by k141_102_58 and k141_211_50 and k141_211_67 and k141_211_68 and k141_41_78. Rhea 29051, 29052; MetaNetX MNXR100754.

Subsystem: Energy Metabolism